2-oxoglutarate decarboxylation to succinyl-CoA in an organism or community that the file does not name
Subsystem of GCA_900475675.1 (dienerlab/2026_strain_course), a genome-scale metabolic model of an organism or community that the file does not name. It holds 7 reactions and 6 genes.

1. pyruvate:NAD+ 2-oxidoreductase (CoA-acetylating) (rxn00154_c0), EC 1.8.1.4
   Pyruvate + NAD + CoA -> CO2 + NADH + Acetyl-CoA  (cytosol)
   Genes: LS483403_1_756 and LS483403_1_757

2. glycine synthase (rxn00908_c0), EC 1.8.1.4
   NAD + Glycine + Tetrahydrofolate -> CO2 + NADH + NH3 + 5-10-Methylenetetrahydrofolate  (cytosol)
   Genes: LS483403_1_759

3. Dihydrolipoamide:NAD+ oxidoreductase (rxn01241_c0), EC 1.8.1.4
   NAD + Dihydrolipoamide <-> H+ + NADH + Lipoamide  (cytosol)
   Genes: LS483403_1_121 or LS483403_1_130 or LS483403_1_759 or LS483403_1_863

4. 2-oxoadipate dehydrogenase complex (rxn01418_c0), EC 1.8.1.4
   H+ + NAD + CoA + 2-Oxoadipate -> CO2 + NADH + Glutaryl-CoA  (cytosol)
   Genes: LS483403_1_121 or LS483403_1_130 or LS483403_1_759 or LS483403_1_863

5. dihydrolipoylprotein:NAD+ oxidoreductase (rxn06493_c0), EC 1.8.1.4
   NAD + Dihydrolipolprotein <-> H+ + NADH + Lipoylprotein  (cytosol)
   Genes: LS483403_1_121 or LS483403_1_130 or LS483403_1_759 or LS483403_1_863

6. 2-Oxoglutarate dehydrogenase complex (rxn08094_c0), EC 1.8.1.4
   NAD + 2-Oxoglutarate + CoA -> CO2 + NADH + Succinyl-CoA  (cytosol)
   Genes: LS483403_1_121 or LS483403_1_130 or LS483403_1_759 or LS483403_1_863

7. enzyme N6-(dihydrolipoyl)lysine:NAD+ oxidoreductase (rxn15694_c0), EC 1.8.1.4
   NAD + Dihydrolipoamide-E <-> H+ + NADH + Enzyme N6-(lipoyl)lysine  (cytosol)
   Genes: LS483403_1_121 or LS483403_1_130 or LS483403_1_759 or LS483403_1_863